AGORA2 Streptococcus infantis SK1076: Glycerophospholipid metabolism
Organism: Streptococcus infantis SK1076
133 reactions and 34 genes.

reaction | equation | compartment | EC | gene rule | PMID
AIHPDCOATA: 14-methyl-hexa-decanoyl-ACP[acyl-carrier-protein] transferase | 14-methyl-hexa-decanoyl-ACP + CoA <=> acyl carrier protein + fa12coa,Anteiso-C17:0 CoA Anteisoheptadecanoyl-CoA | cytosol | 2.3.1.180 | WP_006150173.1 or HMPREF9967_RS05860 | -
2MBCOATA: 2-methylbutanoyl-CoA[acyl-carrier-protein] transferase | 2-methylbutanoyl-CoA(4-) + acyl carrier protein <=> 2-methylbutanoyl-ACP,2-methylbutyryl-ACP + CoA | cytosol | 2.3.1.180 | HMPREF9967_RS05860 or WP_006150173.1 | -
AIPDCOATA: 12-methyl-tetra-decanoyl-ACP[acyl-carrier-protein] transferase | 12-methyl-tetra-decanoyl-ACP + CoA <=> acyl carrier protein + fa4coa,Anteiso-C15:0 CoA Anteisopentadecanoyl-CoA | cytosol | 2.3.1.180 | HMPREF9967_RS05860 or WP_006150173.1 | -
IBCOATA: 2-methylpropionyl-CoA[acyl-carrier-protein] transferase | acyl carrier protein + isobutyryl-CoA(4-) <=> 2-methylpropionyl-ACP,isobutyryl-ACP + CoA | cytosol | 2.3.1.180 | WP_006150173.1 or HMPREF9967_RS05860 | -
IHDCOATA: 14-methyl-pentadecanoyl-ACP[acyl-carrier-protein] transferase | 14-methyl-pentadecanoyl-ACP + CoA <=> acyl carrier protein + fa6coa,Iso-C16:0 CoA Isohexadecanoyl-CoA | cytosol | 2.3.1.180 | WP_006150173.1 or HMPREF9967_RS05860 | -
IHPDCOATA: 15-methyl-hexa-decanoyl-ACP[acyl-carrier-protein] transferase | 15-methyl-hexa-decanoyl-ACP + CoA <=> acyl carrier protein + fa11coa, Iso-C17:0 CoA Isoheptadecanoyl-CoA | cytosol | 2.3.1.180 | HMPREF9967_RS05860 or WP_006150173.1 | -
IPDCOATA: 13-methyl-tetra-decanoyl-ACP[acyl-carrier-protein] transferase | 13-methyl-tetra-decanoyl-ACP + CoA <=> acyl carrier protein + fa3coa,Iso-C15:0 CoA Isopentadecanoyl-CoA | cytosol | 2.3.1.180 | HMPREF9967_RS05860 or WP_006150173.1 | -
ITDCOATA: 12-methyl-tridecanoyl-ACP[acyl-carrier-protein] transferase | 12-methyl-tridecanoyl-ACP + CoA <=> acyl carrier protein + fa1coa,Iso-C14:0 CoA Isotetradecanoyl-CoA | cytosol | 2.3.1.180 | HMPREF9967_RS05860 or WP_006150173.1 | -
IVCOATA: 3-methylbutanoyl-CoA[acyl-carrier-protein] transferase | acyl carrier protein + Isovaleryl-CoA <=> 3-methylbutanoyl-ACP,isovaleryl-ACP + CoA | cytosol | 2.3.1.180 | WP_006150173.1 or HMPREF9967_RS05860 | -
MACPMT: Malonyl CoAacyl carrier protein S malonyltransferase | acyl carrier protein + Malonyl-CoA => CoA + Malonyl-[acyl-carrier protein] | cytosol | - | HMPREF9967_RS05860 or WP_006150173.1 | -
PMTCOATA: hexadecanoyl-ACP[acyl-carrier-protein] transferase | CoA + Palmitoyl-ACP (n-C16:0ACP) <=> acyl carrier protein + Palmitoyl-CoA (n-C16:0CoA) | cytosol | 2.3.1.180 | WP_006150173.1 or HMPREF9967_RS05860 | -
STCOATA: stearyl-ACP[acyl-carrier-protein] transferase | CoA + Octadecanoyl-ACP (n-C18:0ACP) <=> acyl carrier protein + Stearoyl-CoA (n-C18:0CoA) | cytosol | 2.3.1.180 | WP_006150173.1 or HMPREF9967_RS05860 | -
TDCOATA: tetradecanoyl-ACP[acyl-carrier-protein] transferase | CoA + Myristoyl-ACP (n-C14:0ACP) <=> acyl carrier protein + Tetradecanoyl-CoA (n-C14:0CoA) | cytosol | 2.3.1.180 | WP_006150173.1 or HMPREF9967_RS05860 | -
ACOAAGPAT140: myristoyl-1-acylglycerol-3-phosphate O-acyltransferase | 1-tetradecanoyl-sn-glycerol 3-phosphate + Tetradecanoyl-CoA (n-C14:0CoA) => CoA + 1,2-ditetradecanoyl-sn-glycerol 3-phosphate | cytosol | 2.3.1.51 | WP_006149906.1 or HMPREF9967_RS04170 | -
DASYN140: CDP-diacylglycerol synthetase (n-C14:0) | CTP + H+ + 1,2-ditetradecanoyl-sn-glycerol 3-phosphate => CDP-1,2-ditetradecanoylglycerol + Diphosphate | cytosol | 2.7.7.41 | WP_006151336.1 or HMPREF9967_RS11000 | -
PGSA140: Phosphatidylglycerol synthase (n-C14:0) | CDP-1,2-ditetradecanoylglycerol + Glycerol 3-phosphate => CMP + H+ + Phosphatidylglycerophosphate (ditetradecanoyl, n-C14:0) | cytosol | 2.7.8.5 | HMPREF9967_RS08915 or WP_006150908.1 | -
PGPP140: phosphatidylglycerol phosphate phosphatase (n-C14:0) | H2O + Phosphatidylglycerophosphate (ditetradecanoyl, n-C14:0) => Phosphatidylglycerol (ditetradecanoyl, n-C14:0) + phosphate | cytosol | 3.1.3.27 | HMPREF9967_RS11105 | -
CLPNS140: myristoyl-cardiolipin synthase | 2 Phosphatidylglycerol (ditetradecanoyl, n-C14:0) <=> cardiolipin (tetratetradecanoyl, n-C14:0) + Glycerol | cytosol | 2.7.8.- | HMPREF9967_RS09410 | -
CLPNS160: palmitoyl-cardiolipin synthase | 2 Phosphatidylglycerol (dihexadecanoyl, n-C16:0) <=> cardiolipin (tetrahexadecanoyl, n-C16:0) + Glycerol | cytosol | 2.7.8.- | HMPREF9967_RS09410 | -
CLPNS180: stearoyl-cardiolipin synthase | 2 Phosphatidylglycerol (dioctadecanoyl, n-C18:0) <=> cardiolipin (tetraoctadecanoyl, n-C18:0) + Glycerol | cytosol | 2.7.8.- | HMPREF9967_RS09410 | -
CLPNSAI15: anteisopentadecanoyl-cardiolipin synthase | 2 Phosphatidylglycerol (12-methyl-tetradecanoyl, anteiso-C15) <=> cardiolipin (12-methyl-tetradecanoyl, anteiso-C15) + Glycerol | cytosol | 2.7.8.- | HMPREF9967_RS09410 | -
CLPNSAI17: anteisoheptadecanoyl-cardiolipin synthase | 2 Phosphatidylglycerol (14-methyl-hexadecanoyl, anteiso-C17) <=> cardiolipin (14-methyl-hexadecanoyl, anteiso-C17) + Glycerol | cytosol | 2.7.8.- | HMPREF9967_RS09410 | -
CLPNSI14: isotetradecanoyl-cardiolipin synthase | 2 Phosphatidylglycerol (12-methyltridecanoyl, iso-C14) <=> cardiolipin (12-methyl-tridecanoyl, iso-C14) + Glycerol | cytosol | 2.7.8.- | HMPREF9967_RS09410 | -
CLPNSI15: isopentadecanoyl-cardiolipin synthase | 2 Phosphatidylglycerol (13-methyltetradecanoyl, iso-C15) <=> cardiolipin (13-methyl-tetradecanoyl, iso-C15) + Glycerol | cytosol | 2.7.8.- | HMPREF9967_RS09410 | -
CLPNSI16: isohexadecanoyl-cardiolipin synthase | 2 Phosphatidylglycerol (14-methylpentadecanoyl, iso-C16) <=> cardiolipin (14-methyl-pentadecanoyl, iso-C16) + Glycerol | cytosol | 2.7.8.- | HMPREF9967_RS09410 | -
CLPNSI17: isoheptadecanoyl-cardiolipin synthase | 2 Phosphatidylglycerol (15-methyl-hexadecanoyl, iso-C17) <=> cardiolipin (15-methyl-hexadecanoyl, iso-C17) + Glycerol | cytosol | 2.7.8.- | HMPREF9967_RS09410 | -
ACOAAGPAT180: stearoyl-1-acylglycerol-3-phosphate O-acyltransferase | 1-octadecanoyl-sn-glycerol 3-phosphate + Stearoyl-CoA (n-C18:0CoA) => CoA + 1,2-dioctadecanoyl-sn-glycerol 3-phosphate | cytosol | 2.3.1.51 | HMPREF9967_RS04170 or WP_006149906.1 | -
DASYN180: CDP-diacylglycerol synthetase (n-C18:0) | CTP + H+ + 1,2-dioctadecanoyl-sn-glycerol 3-phosphate => CDP-1,2-dioctadecanoylglycerol + Diphosphate | cytosol | 2.7.7.41 | HMPREF9967_RS11000 or WP_006151336.1 | -
PGSA180: Phosphatidylglycerol synthase (n-C18:0) | CDP-1,2-dioctadecanoylglycerol + Glycerol 3-phosphate => CMP + H+ + Phosphatidylglycerophosphate (dioctadecanoyl, n-C18:0) | cytosol | 2.7.8.5 | HMPREF9967_RS08915 or WP_006150908.1 | -
PGPP180: phosphatidylglycerol phosphate phosphatase (n-C18:0) | H2O + Phosphatidylglycerophosphate (dioctadecanoyl, n-C18:0) => Phosphatidylglycerol (dioctadecanoyl, n-C18:0) + phosphate | cytosol | 3.1.3.27 | HMPREF9967_RS11105 | -
PSSA180: Phosphatidylserine syntase (n-C18:0) | CDP-1,2-dioctadecanoylglycerol + L-serine => CMP + H+ + phosphatidylserine (dioctadecanoyl, n-C18:0) | cytosol | 2.7.8.8 | - | -
PSD180: Phosphatidylserine decarboxylase (n-C18:0) | H+ + phosphatidylserine (dioctadecanoyl, n-C18:0) => CO2 + phosphatidylethanolamine (dioctadecanoyl, n-C18:0) | cytosol | 4.1.1.65 | - | -
ACOAAGPAT160: palmitoyl-1-acylglycerol-3-phosphate O-acyltransferase | 1-hexadecanoyl-sn-glycerol 3-phosphate + Palmitoyl-CoA (n-C16:0CoA) => CoA + 1,2-dihexadecanoyl-sn-glycerol 3-phosphate | cytosol | 2.3.1.51 | WP_006149906.1 or HMPREF9967_RS04170 | -
DASYN160: CDP-diacylglycerol synthetase (n-C16:0) | CTP + H+ + 1,2-dihexadecanoyl-sn-glycerol 3-phosphate => CDP-1,2-dihexadecanoylglycerol + Diphosphate | cytosol | 2.7.7.41 | WP_006151336.1 or HMPREF9967_RS11000 | -
PGSA160: Phosphatidylglycerol synthase (n-C16:0) | CDP-1,2-dihexadecanoylglycerol + Glycerol 3-phosphate => CMP + H+ + Phosphatidylglycerophosphate (dihexadecanoyl, n-C16:0) | cytosol | 2.7.8.5 | WP_006150908.1 or HMPREF9967_RS08915 | -
PGPP160: phosphatidylglycerol phosphate phosphatase (n-C16:0) | H2O + Phosphatidylglycerophosphate (dihexadecanoyl, n-C16:0) => Phosphatidylglycerol (dihexadecanoyl, n-C16:0) + phosphate | cytosol | 3.1.3.27 | HMPREF9967_RS11105 | -
ACOAAGPATI14: isotetradecanoyl-1-acylglycerol-3-phosphate O-acyltransferase | 1-isotetradecanoyl-sn-glycerol 3-phosphate (12-methyl-tridecanoyl, iso-C14) + fa1coa,Iso-C14:0 CoA Isotetradecanoyl-CoA => CoA + H+ + 1,2-diisotetradecanoyl-sn-glycerol 3-phosphate (12-methyl-tridecanoyl, iso-C14) | cytosol | 2.3.1.51 | WP_006149906.1 or HMPREF9967_RS04170 | -
DASYNI14: isotetradecanoyl-phosphatidate cytidylyltransferase | CTP + H+ + 1,2-diisotetradecanoyl-sn-glycerol 3-phosphate (12-methyl-tridecanoyl, iso-C14) => CDP-1,2-diisotetradecanoylglycerol (12-methyl-tridecanoyl, iso-C14) + Diphosphate | cytosol | 2.7.7.41 | WP_006151336.1 or HMPREF9967_RS11000 | -
PGSAI14: isotetradecanoyl-CDPdiacylglycerolsn-glycerol-3-phosphate 3-phosphatidyltransferase | CDP-1,2-diisotetradecanoylglycerol (12-methyl-tridecanoyl, iso-C14) + Glycerol 3-phosphate => CMP + H+ + Phosphatidylglycerophosphate (12-methyltridecanoyl, iso-C14) | cytosol | 2.7.8.5 | HMPREF9967_RS08915 or WP_006150908.1 | -
PGPPI14: isotetradecanoyl-Phosphatidylglycerophosphate phosphohydrolase | H2O + Phosphatidylglycerophosphate (12-methyltridecanoyl, iso-C14) => Phosphatidylglycerol (12-methyltridecanoyl, iso-C14) + phosphate | cytosol | 3.1.3.27 | HMPREF9967_RS11105 | -
G3PATI14: isotetradecanoyl-glycerol-3-phosphate O-acyltransferase | Glycerol 3-phosphate + H+ + fa1coa,Iso-C14:0 CoA Isotetradecanoyl-CoA => 1-isotetradecanoyl-sn-glycerol 3-phosphate (12-methyl-tridecanoyl, iso-C14) + CoA | cytosol | 2.3.1.15 | WP_006151218.1 or (HMPREF9967_RS10550 and HMPREF9967_RS07010) | -
ACOAAGPATI15: isopentadecanoyl-1-acylglycerol-3-phosphate O-acyltransferase | 1-isopentadecanoyl-sn-glycerol 3-phosphate (13-methyl-tetradecanoyl, iso-C15) + fa3coa,Iso-C15:0 CoA Isopentadecanoyl-CoA => CoA + H+ + 1,2-diisopentadecanoyl-sn-glycerol 3-phosphate (13-methyl-tetradecanoyl, iso-C15) | cytosol | 2.3.1.51 | HMPREF9967_RS04170 or WP_006149906.1 | -
DASYNI15: isopentadecanoyl-phosphatidate cytidylyltransferase | CTP + H+ + 1,2-diisopentadecanoyl-sn-glycerol 3-phosphate (13-methyl-tetradecanoyl, iso-C15) => CDP-1,2-diisopentadecanoylglycerol (13-methyl-tetradecanoyl, iso-C15) + Diphosphate | cytosol | 2.7.7.41 | WP_006151336.1 or HMPREF9967_RS11000 | -
PGSAI15: isopentadecanoyl-CDPdiacylglycerolsn-glycerol-3-phosphate 3-phosphatidyltransferase | CDP-1,2-diisopentadecanoylglycerol (13-methyl-tetradecanoyl, iso-C15) + Glycerol 3-phosphate => CMP + H+ + Phosphatidylglycerophosphate (13-methyltetradecanoyl, iso-C15) | cytosol | 2.7.8.5 | WP_006150908.1 or HMPREF9967_RS08915 | -
PGPPI15: isopentadecanoyl-Phosphatidylglycerophosphate phosphohydrolase | H2O + Phosphatidylglycerophosphate (13-methyltetradecanoyl, iso-C15) => Phosphatidylglycerol (13-methyltetradecanoyl, iso-C15) + phosphate | cytosol | 3.1.3.27 | HMPREF9967_RS11105 | -
G3PATI15: isopentadecanoyl-glycerol-3-phosphate O-acyltransferase | Glycerol 3-phosphate + H+ + fa3coa,Iso-C15:0 CoA Isopentadecanoyl-CoA => 1-isopentadecanoyl-sn-glycerol 3-phosphate (13-methyl-tetradecanoyl, iso-C15) + CoA | cytosol | 2.3.1.15 | WP_006151218.1 or (HMPREF9967_RS10550 and HMPREF9967_RS07010) | -
ACOAAGPATI17: isoheptadecanoyl-1-acylglycerol-3-phosphate O-acyltransferase | 1-isoheptadecanoyl-sn-glycerol 3-phosphate (15-methyl-hexadecanoyl, iso-C17) + fa11coa, Iso-C17:0 CoA Isoheptadecanoyl-CoA => CoA + 1,2-diisoheptadecanoyl-sn-glycerol 3-phosphate (15-methyl-hexadecanoyl, iso-C17) | cytosol | 2.3.1.51 | HMPREF9967_RS04170 or WP_006149906.1 | -
DASYNI17: isoheptadecanoyl-phosphatidate cytidylyltransferase | CTP + H+ + 1,2-diisoheptadecanoyl-sn-glycerol 3-phosphate (15-methyl-hexadecanoyl, iso-C17) => CDP-1,2-diisoheptadecanoylglycerol (15-methyl-hexadecanoyl, iso-C17) + Diphosphate | cytosol | 2.7.7.41 | HMPREF9967_RS11000 or WP_006151336.1 | -
PGSAI17: isoheptadecanoyl-CDPdiacylglycerolsn-glycerol-3-phosphate 3-phosphatidyltransferase | CDP-1,2-diisoheptadecanoylglycerol (15-methyl-hexadecanoyl, iso-C17) + Glycerol 3-phosphate => CMP + H+ + Phosphatidylglycerophosphate (15-methyl-hexadecanoyl, iso-C17) | cytosol | 2.7.8.5 | WP_006150908.1 or HMPREF9967_RS08915 | -
PGPPI17: isoheptadecanoyl-Phosphatidylglycerophosphate phosphohydrolase | H2O + Phosphatidylglycerophosphate (15-methyl-hexadecanoyl, iso-C17) => Phosphatidylglycerol (15-methyl-hexadecanoyl, iso-C17) + phosphate | cytosol | 3.1.3.27 | HMPREF9967_RS11105 | -
PSSAI17: isoheptadecanoyl-CDPdiacylglycerol-serine O-phosphatidyltransferase | CDP-1,2-diisoheptadecanoylglycerol (15-methyl-hexadecanoyl, iso-C17) + L-serine => CMP + H+ + Phosphatidylserine (15-methyl-hexadecanoyl, iso-C17) | cytosol | 2.7.8.8 | - | -
PSDI17: isoheptadecanoyl-phosphatidylserine decarboxylase | H+ + Phosphatidylserine (15-methyl-hexadecanoyl, iso-C17) => CO2 + Phosphatidylethanolamine (15-methyl-hexadecanoyl, iso-C17) | cytosol | 4.1.1.65 | - | -
PAI17P: isoheptadecanoyl-phosphatidic acid phosphatase | H2O + 1,2-diisoheptadecanoyl-sn-glycerol 3-phosphate (15-methyl-hexadecanoyl, iso-C17) => 1,2-Diisoheptadecanoyl-sn-glycerol + phosphate | cytosol | 3.1.3.4 | - | -
IHDGK: isoheptadecanoyl-Diacylglycerol kinase | 1,2-Diisoheptadecanoyl-sn-glycerol + ATP => ADP + H+ + 1,2-diisoheptadecanoyl-sn-glycerol 3-phosphate (15-methyl-hexadecanoyl, iso-C17) | cytosol | 2.7.1.107 | HMPREF9967_RS07555 | -
G3PATI17: isoheptadecanoyl-glycerol-3-phosphate O-acyltransferase | Glycerol 3-phosphate + fa11coa, Iso-C17:0 CoA Isoheptadecanoyl-CoA => 1-isoheptadecanoyl-sn-glycerol 3-phosphate (15-methyl-hexadecanoyl, iso-C17) + CoA | cytosol | 2.3.1.15 | WP_006151218.1 or (HMPREF9967_RS07010 and HMPREF9967_RS10550) | -
ACOAAGPATI16: isohexadecanoyl-1-acylglycerol-3-phosphate O-acyltransferase | 1-isohexadecanoyl-sn-glycerol 3-phosphate (14-methyl-pentadecanoyl, iso-C16) + fa6coa,Iso-C16:0 CoA Isohexadecanoyl-CoA => CoA + H+ + 1,2-diisohexadecanoyl-sn-glycerol 3-phosphate (14-methyl-pentadecanoyl, iso-C16) | cytosol | 2.3.1.51 | WP_006149906.1 or HMPREF9967_RS04170 | -
DASYNI16: isohexadecanoyl-phosphatidate cytidylyltransferase | CTP + H+ + 1,2-diisohexadecanoyl-sn-glycerol 3-phosphate (14-methyl-pentadecanoyl, iso-C16) => CDP-1,2-diisohexadecanoylglycerol (14-methyl-pentadecanoyl, iso-C16) + Diphosphate | cytosol | 2.7.7.41 | WP_006151336.1 or HMPREF9967_RS11000 | -
PGSAI16: isohexadecanoyl-CDPdiacylglycerolsn-glycerol-3-phosphate 3-phosphatidyltransferase | CDP-1,2-diisohexadecanoylglycerol (14-methyl-pentadecanoyl, iso-C16) + Glycerol 3-phosphate => CMP + H+ + Phosphatidylglycerophosphate (14-methylpentadecanoyl, iso-C16) | cytosol | 2.7.8.5 | HMPREF9967_RS08915 or WP_006150908.1 | -
PGPPI16: isohexadecanoyl-Phosphatidylglycerophosphate phosphohydrolase | H2O + Phosphatidylglycerophosphate (14-methylpentadecanoyl, iso-C16) => Phosphatidylglycerol (14-methylpentadecanoyl, iso-C16) + phosphate | cytosol | 3.1.3.27 | HMPREF9967_RS11105 | -
G3PATI16: isohexadecanoyl-glycerol-3-phosphate O-acyltransferase | Glycerol 3-phosphate + H+ + fa6coa,Iso-C16:0 CoA Isohexadecanoyl-CoA => 1-isohexadecanoyl-sn-glycerol 3-phosphate (14-methyl-pentadecanoyl, iso-C16) + CoA | cytosol | 2.3.1.15 | WP_006151218.1 or (HMPREF9967_RS07010 and HMPREF9967_RS10550) | -
ACOAAGPATAI15: anteisopentadecanoyl-1-acylglycerol-3-phosphate O-acyltransferase | 1-anteisopentadecanoyl-sn-glycerol 3-phosphate (12-methyl-tetradecanoyl, anteiso-C15) + fa4coa,Anteiso-C15:0 CoA Anteisopentadecanoyl-CoA => CoA + H+ + 1,2-dianteisopentadecanoyl-sn-glycerol 3-phosphate (12-methyl-tetradecanoyl, anteiso-C15) | cytosol | 2.3.1.51 | WP_006149906.1 or HMPREF9967_RS04170 | -
DASYNAI15: anteisopentadecanoyl-phosphatidate cytidylyltransferase | CTP + H+ + 1,2-dianteisopentadecanoyl-sn-glycerol 3-phosphate (12-methyl-tetradecanoyl, anteiso-C15) => CDP-1,2-dianteisopentadecanoylglycerol (12-methyl-tetradecanoyl, anteiso-C15) + Diphosphate | cytosol | 2.7.7.41 | WP_006151336.1 or HMPREF9967_RS11000 | -
PGSAAI15: anteisopentadecanoyl-CDPdiacylglycerolsn-glycerol-3-phosphate 3-phosphatidyltransferase | CDP-1,2-dianteisopentadecanoylglycerol (12-methyl-tetradecanoyl, anteiso-C15) + Glycerol 3-phosphate => CMP + H+ + Phosphatidylglycerophosphate (12-methyl-tetradecanoyl, anteiso-C15) | cytosol | 2.7.8.5 | WP_006150908.1 or HMPREF9967_RS08915 | -
PGPPAI15: anteisopentadecanoyl-Phosphatidylglycerophosphate phosphohydrolase | H2O + Phosphatidylglycerophosphate (12-methyl-tetradecanoyl, anteiso-C15) => Phosphatidylglycerol (12-methyl-tetradecanoyl, anteiso-C15) + phosphate | cytosol | 3.1.3.27 | HMPREF9967_RS11105 | -
G3PATAI15: anteisopentadecanoyl-glycerol-3-phosphate O-acyltransferase | fa4coa,Anteiso-C15:0 CoA Anteisopentadecanoyl-CoA + Glycerol 3-phosphate + H+ => 1-anteisopentadecanoyl-sn-glycerol 3-phosphate (12-methyl-tetradecanoyl, anteiso-C15) + CoA | cytosol | 2.3.1.15 | WP_006151218.1 or (HMPREF9967_RS10550 and HMPREF9967_RS07010) | -
ACOAAGPATAI17: anteisoheptadecanoyl-1-acylglycerol-3-phosphate O-acyltransferase | 1-anteisoheptadecanoyl-sn-glycerol 3-phosphate (14-methyl-hexadecanoyl, anteiso-C17) + fa12coa,Anteiso-C17:0 CoA Anteisoheptadecanoyl-CoA => CoA + 1,2-dianteisoheptadecanoyl-sn-glycerol 3-phosphate (14-methyl-hexadecanoyl, anteiso-C17) | cytosol | 2.3.1.51 | WP_006149906.1 or HMPREF9967_RS04170 | -
DASYNAI17: anteisoheptadecanoyl-phosphatidate cytidylyltransferase | CTP + H+ + 1,2-dianteisoheptadecanoyl-sn-glycerol 3-phosphate (14-methyl-hexadecanoyl, anteiso-C17) => CDP-1,2-dianteisoheptadecanoylglycerol (14-methyl-hexadecanoyl, anteiso-C17) + Diphosphate | cytosol | 2.7.7.41 | HMPREF9967_RS11000 or WP_006151336.1 | -
PGSAAI17: anteisoheptadecanoyl-CDPdiacylglycerolsn-glycerol-3-phosphate 3-phosphatidyltransferase | CDP-1,2-dianteisoheptadecanoylglycerol (14-methyl-hexadecanoyl, anteiso-C17) + Glycerol 3-phosphate => CMP + H+ + Phosphatidylglycerophosphate (14-methyl-hexadecanoyl, anteiso-C17) | cytosol | 2.7.8.5 | WP_006150908.1 or HMPREF9967_RS08915 | -
PGPPAI17: anteisoheptadecanoyl-Phosphatidylglycerophosphate phosphohydrolase | H2O + Phosphatidylglycerophosphate (14-methyl-hexadecanoyl, anteiso-C17) => Phosphatidylglycerol (14-methyl-hexadecanoyl, anteiso-C17) + phosphate | cytosol | 3.1.3.27 | HMPREF9967_RS11105 | -
PSSAAI17: anteisoheptadecanoyl-CDPdiacylglycerol-serine O-phosphatidyltransferase | CDP-1,2-dianteisoheptadecanoylglycerol (14-methyl-hexadecanoyl, anteiso-C17) + L-serine => CMP + H+ + Phosphatidylserine (14-methyl-hexadecanoyl, anteiso-C17) | cytosol | 2.7.8.8 | - | -
PSDAI17: anteisoheptadecanoyl-phosphatidylserine decarboxylase | H+ + Phosphatidylserine (14-methyl-hexadecanoyl, anteiso-C17) => CO2 + Phosphatidylethanolamine (14-methyl-hexadecanoyl, anteiso-C17) | cytosol | 4.1.1.65 | - | -
PAAI17P: anteisoheptadecanoyl-phosphatidic acid phosphatase | H2O + 1,2-dianteisoheptadecanoyl-sn-glycerol 3-phosphate (14-methyl-hexadecanoyl, anteiso-C17) => 1,2-Dianteisoheptadecanoyl-sn-glycerol + phosphate | cytosol | 3.1.3.4 | - | -
AIHDUDPMG: anteisoheptadecanoyl-UDP-glucosyltransferase (monoglucosyl) | 1,2-Dianteisoheptadecanoyl-sn-glycerol + UDPglucose <=> H+ + Monoglucosyl-1,2 dianteisoheptadecanoylglycerol + UDP | cytosol | - | - | -
AIHDUPDG: anteisoheptadecanoyl-UDP-glucosyltransferase (diglucosyl) | Monoglucosyl-1,2 dianteisoheptadecanoylglycerol + UDPglucose <=> Diglucosyl-1,2 dianteisoheptadecanoylglycerol + H+ + UDP | cytosol | - | - | -
IAHDGK: anteisoheptadecanoyl-Diacylglycerol kinase | 1,2-Dianteisoheptadecanoyl-sn-glycerol + ATP => ADP + H+ + 1,2-dianteisoheptadecanoyl-sn-glycerol 3-phosphate (14-methyl-hexadecanoyl, anteiso-C17) | cytosol | 2.7.1.107 | HMPREF9967_RS07555 | -
G3PATAI17: anteisoheptadecanoyl-glycerol-3-phosphate O-acyltransferase | fa12coa,Anteiso-C17:0 CoA Anteisoheptadecanoyl-CoA + Glycerol 3-phosphate => 1-anteisoheptadecanoyl-sn-glycerol 3-phosphate (14-methyl-hexadecanoyl, anteiso-C17) + CoA | cytosol | 2.3.1.15 | WP_006151218.1 or (HMPREF9967_RS10550 and HMPREF9967_RS07010) | -
APAT: apolipoprotein N acyl transferase | Acetyl-CoA + H2O + 2,3,4,5-Tetrahydrodipicolinate <=> N Acetyl L 2 amino 6 oxopimelate + CoA | cytosol | 2.3.1.- | 1005705.3.907.peg | -
DAGK120: diacylglycerol kinase (n-C12:0) | 1,2-Diacyl-sn-glycerol (didodecanoyl, n-C12:0) + ATP => ADP + H+ + 1,2-didodecanoyl-sn-glycerol 3-phosphate | cytosol | 2.7.1.107 | HMPREF9967_RS07555 | -
DASYN120: CDP-diacylglycerol synthetase (n-C12:0) | CTP + H+ + 1,2-didodecanoyl-sn-glycerol 3-phosphate => CDP-1,2-didodecanoylglycerol + Diphosphate | cytosol | 2.7.7.41 | WP_006151336.1 or HMPREF9967_RS11000 | -
PGSA120: Phosphatidylglycerol synthase (n-C12:0) | CDP-1,2-didodecanoylglycerol + Glycerol 3-phosphate => CMP + H+ + Phosphatidylglycerophosphate (didodecanoyl, n-C12:0) | cytosol | 2.7.8.5 | WP_006150908.1 or HMPREF9967_RS08915 | -
PGPP120: phosphatidylglycerol phosphate phosphatase (n-C14:0) | H2O + Phosphatidylglycerophosphate (didodecanoyl, n-C12:0) => Phosphatidylglycerol (didodecanoyl, n-C12:0) + phosphate | cytosol | 3.1.3.27 | HMPREF9967_RS11105 | -
DAGK140: diacylglycerol kinase (n-C14:0) | 1,2-Diacyl-sn-glycerol (ditetradecanoyl, n-C14:0) + ATP => ADP + H+ + 1,2-ditetradecanoyl-sn-glycerol 3-phosphate | cytosol | 2.7.1.107 | HMPREF9967_RS07555 | -
DAGK141: diacylglycerol kinase (n-C14:1) | 1,2-Diacyl-sn-glycerol (ditetradec-7-enoyl, n-C14:1) + ATP => ADP + H+ + 1,2-ditetradec-7-enoyl-sn-glycerol 3-phosphate | cytosol | 2.7.1.107 | HMPREF9967_RS07555 | -
DASYN141: CDP-diacylglycerol synthetase (n-C14:1) | CTP + H+ + 1,2-ditetradec-7-enoyl-sn-glycerol 3-phosphate => CDP-1,2-ditetradec-7-enoylglycerol + Diphosphate | cytosol | 2.7.7.41 | HMPREF9967_RS11000 or WP_006151336.1 | -
PGSA141: Phosphatidylglycerol synthase (n-C14:1) | CDP-1,2-ditetradec-7-enoylglycerol + Glycerol 3-phosphate => CMP + H+ + Phosphatidylglycerophosphate (ditetradec-7-enoyl, n-C14:1) | cytosol | 2.7.8.5 | WP_006150908.1 or HMPREF9967_RS08915 | -
PGPP141: phosphatidylglycerol phosphate phosphatase (n-C14:1) | H2O + Phosphatidylglycerophosphate (ditetradec-7-enoyl, n-C14:1) => Phosphatidylglycerol (ditetradec-7-enoyl, n-C14:1) + phosphate | cytosol | 3.1.3.27 | HMPREF9967_RS11105 | -
DAGK160: diacylglycerol kinase (n-C16:0) | 1,2-Diacyl-sn-glycerol (dihexadecanoyl, n-C16:0) + ATP => ADP + H+ + 1,2-dihexadecanoyl-sn-glycerol 3-phosphate | cytosol | 2.7.1.107 | HMPREF9967_RS07555 | -
DAGK161: diacylglycerol kinase (n-C16:1) | 1,2-Diacyl-sn-glycerol (dihexadec-9-enoyl, n-C16:1) + ATP => ADP + H+ + 1,2-dihexadec-9-enoyl-sn-glycerol 3-phosphate | cytosol | 2.7.1.107 | HMPREF9967_RS07555 | -
DASYN161: CDP-diacylglycerol synthetase (n-C16:1) | CTP + H+ + 1,2-dihexadec-9-enoyl-sn-glycerol 3-phosphate => CDP-1,2-dihexadec-9-enoylglycerol + Diphosphate | cytosol | 2.7.7.41 | WP_006151336.1 or HMPREF9967_RS11000 | -
PGSA161: Phosphatidylglycerol synthase (n-C16:1) | CDP-1,2-dihexadec-9-enoylglycerol + Glycerol 3-phosphate => CMP + H+ + Phosphatidylglycerophosphate (dihexadec-9-enoyl, n-C16:1) | cytosol | 2.7.8.5 | WP_006150908.1 or HMPREF9967_RS08915 | -
PGPP161: phosphatidylglycerol phosphate phosphatase (n-C16:1) | H2O + Phosphatidylglycerophosphate (dihexadec-9-enoyl, n-C16:1) => Phosphatidylglycerol (dihexadec-9-enoyl, n-C16:1) + phosphate | cytosol | 3.1.3.27 | HMPREF9967_RS11105 | -
DAGK180: diacylglycerol kinase (n-C18:0) | 1,2-Diacyl-sn-glycerol (dioctadecanoyl, n-C18:0) + ATP => ADP + H+ + 1,2-dioctadecanoyl-sn-glycerol 3-phosphate | cytosol | 2.7.1.107 | HMPREF9967_RS07555 | -
DAGK181: diacylglycerol kinase (n-C18:1) | 1,2-Diacyl-sn-glycerol (dioctadec-11-enoyl, n-C18:1) + ATP => ADP + H+ + 1,2-dioctadec-11-enoyl-sn-glycerol 3-phosphate | cytosol | 2.7.1.107 | HMPREF9967_RS07555 | -
DASYN181: CDP-diacylglycerol synthetase (n-C18:1) | CTP + H+ + 1,2-dioctadec-11-enoyl-sn-glycerol 3-phosphate => CDP-1,2-dioctadec-11-enoylglycerol + Diphosphate | cytosol | 2.7.7.41 | WP_006151336.1 or HMPREF9967_RS11000 | -
PGSA181: Phosphatidylglycerol synthase (n-C18:1) | CDP-1,2-dioctadec-11-enoylglycerol + Glycerol 3-phosphate => CMP + H+ + Phosphatidylglycerophosphate (dioctadec-11-enoyl, n-C18:1) | cytosol | 2.7.8.5 | HMPREF9967_RS08915 or WP_006150908.1 | -
PGPP181: phosphatidylglycerol phosphate phosphatase (n-C18:1) | H2O + Phosphatidylglycerophosphate (dioctadec-11-enoyl, n-C18:1) => Phosphatidylglycerol (dioctadec-11-enoyl, n-C18:1) + phosphate | cytosol | 3.1.3.27 | HMPREF9967_RS11105 | -
DHAK: dihydroxyacetone kinase | ATP + glycerone => ADP + Dihydroxyacetone phosphate + H+ | cytosol | 2.7.1.29 | HMPREF9967_RS03230 or WP_006149777.1 | -
G3PD1: Glycerol-3-Phosphate Dehydrogenase (NAD) | Glycerol 3-phosphate + NAD+ <=> Dihydroxyacetone phosphate + H+ + NADH | cytosol | 1.1.1.94 | HMPREF9967_RS10945 or HMPREF9967_RS10945 | -
GPOAT: Acyl-CoA:glycerone-phosphate O-acyltransferase | Acyl coenzyme A + Dihydroxyacetone phosphate <=> 1-acylglycerone 3-phosphate(2-) + CoA + H+ | cytosol | - | HMPREF9967_RS05230 or WP_006145171.1 | -
EPCTX: Ethanolamine-Phosphate Cytidylyltransferase | (2-Aminoethyl)phosphonate + CTP + H+ => CMP-2-aminoethylphosphonate + Diphosphate | cytosol | 2.7.7.14 | HMPREF9967_RS03655 | -
GPDDA1: Glycerophosphodiester Phosphodiesterase (Glycerophosphocholine) | sn-Glycero-3-phosphocholine + H2O => Choline + Glycerol 3-phosphate + H+ | cytosol | 3.1.4.2, 3.1.4.46 | WP_006149776.1 or HMPREF9967_RS03250 | -
CHOLDH: Choline dehydrogenase (NADP) | Choline + NADP+ <=> betaine aldehyde + H+ + NADPH | cytosol | - | HMPREF9967_RS03470 | -
CHOLK: Choline Kinase | ATP + Choline => ADP + choline phosphate(1-) + H+ | cytosol | 2.7.1.32 | WP_006150162.1 or HMPREF9967_RS05585 | -
G3PAT120: glycerol-3-phosphate acyltransferase (C12:0) | Dodecanoyl-ACP (n-C12:0ACP) + Glycerol 3-phosphate => 1-acyl-sn-glycerol 3-phosphate(2-) + acyl carrier protein | cytosol | 2.3.1.15 | WP_006151218.1 or (HMPREF9967_RS10550 and HMPREF9967_RS07010) | -
AGPAT120: 1-tetradecanoyl-sn-glycerol 3-phosphate O-acyltransferase (n-C12:0) | 1-acyl-sn-glycerol 3-phosphate(2-) + Dodecanoyl-ACP (n-C12:0ACP) => acyl carrier protein + 1,2-didodecanoyl-sn-glycerol 3-phosphate | cytosol | 2.3.1.51 | HMPREF9967_RS04170 or WP_006149906.1 | -
G3PAT140: glycerol-3-phosphate acyltransferase (C14:0) | Glycerol 3-phosphate + Myristoyl-ACP (n-C14:0ACP) => 1-tetradecanoyl-sn-glycerol 3-phosphate + acyl carrier protein | cytosol | 2.3.1.15 | WP_006151218.1 or (HMPREF9967_RS07010 and HMPREF9967_RS10550) | -
AGPAT140: 1-tetradecanoyl-sn-glycerol 3-phosphate O-acyltransferase (n-C14:0) | 1-tetradecanoyl-sn-glycerol 3-phosphate + Myristoyl-ACP (n-C14:0ACP) => acyl carrier protein + 1,2-ditetradecanoyl-sn-glycerol 3-phosphate | cytosol | 2.3.1.51 | WP_006149906.1 or HMPREF9967_RS04170 | -
G3PAT141: glycerol-3-phosphate acyltransferase (C14:1) | Glycerol 3-phosphate + cis-tetradec-7-enoyl-[acyl-carrier protein] (n-C14:1) => 1-tetradec-7-enoyl-sn-glycerol 3-phosphate + acyl carrier protein | cytosol | 2.3.1.15 | WP_006151218.1 or (HMPREF9967_RS07010 and HMPREF9967_RS10550) | -
AGPAT141: 1-tetradec-7-enoyl-sn-glycerol 3-phosphate O-acyltransferase (n-C14:1) | 1-tetradec-7-enoyl-sn-glycerol 3-phosphate + cis-tetradec-7-enoyl-[acyl-carrier protein] (n-C14:1) => acyl carrier protein + 1,2-ditetradec-7-enoyl-sn-glycerol 3-phosphate | cytosol | 2.3.1.51 | HMPREF9967_RS04170 or WP_006149906.1 | -
G3PAT160: glycerol-3-phosphate acyltransferase (C16:0) | Glycerol 3-phosphate + Palmitoyl-ACP (n-C16:0ACP) => 1-hexadecanoyl-sn-glycerol 3-phosphate + acyl carrier protein | cytosol | 2.3.1.15 | WP_006151218.1 or (HMPREF9967_RS10550 and HMPREF9967_RS07010) | -
AGPAT160: 1-hexadecanoyl-sn-glycerol 3-phosphate O-acyltransferase (n-C16:0) | 1-hexadecanoyl-sn-glycerol 3-phosphate + Palmitoyl-ACP (n-C16:0ACP) => acyl carrier protein + 1,2-dihexadecanoyl-sn-glycerol 3-phosphate | cytosol | 2.3.1.51 | WP_006149906.1 or HMPREF9967_RS04170 | -
G3PAT161: glycerol-3-phosphate acyltransferase (C16:1) | Glycerol 3-phosphate + cis-hexadec-9-enoyl-[acyl-carrier protein] (n-C16:1) => 1-hexadec-9-enoyl-sn-glycerol 3-phosphate + acyl carrier protein | cytosol | 2.3.1.15 | WP_006151218.1 or (HMPREF9967_RS10550 and HMPREF9967_RS07010) | -
AGPAT161: 1-hexadec-7-enoyl-sn-glycerol 3-phosphate O-acyltransferase (n-C16:1) | 1-hexadec-9-enoyl-sn-glycerol 3-phosphate + cis-hexadec-9-enoyl-[acyl-carrier protein] (n-C16:1) => acyl carrier protein + 1,2-dihexadec-9-enoyl-sn-glycerol 3-phosphate | cytosol | 2.3.1.51 | HMPREF9967_RS04170 or WP_006149906.1 | -
G3PAT180: glycerol-3-phosphate acyltransferase (C18:0) | Glycerol 3-phosphate + Octadecanoyl-ACP (n-C18:0ACP) => 1-octadecanoyl-sn-glycerol 3-phosphate + acyl carrier protein | cytosol | 2.3.1.15 | WP_006151218.1 or (HMPREF9967_RS10550 and HMPREF9967_RS07010) | -
AGPAT180: 1-octadecanoyl-sn-glycerol 3-phosphate O-acyltransferase (n-C18:0) | 1-octadecanoyl-sn-glycerol 3-phosphate + Octadecanoyl-ACP (n-C18:0ACP) => acyl carrier protein + 1,2-dioctadecanoyl-sn-glycerol 3-phosphate | cytosol | 2.3.1.51 | WP_006149906.1 or HMPREF9967_RS04170 | -
G3PAT181: glycerol-3-phosphate acyltransferase (C18:1) | Glycerol 3-phosphate + cis-octadec-11-enoyl-[acyl-carrier protein] (n-C18:1) => 1-octadec-11-enoyl-sn-glycerol 3-phosphate + acyl carrier protein | cytosol | 2.3.1.15 | WP_006151218.1 or (HMPREF9967_RS07010 and HMPREF9967_RS10550) | -
AGPAT181: 1-octadec-7-enoyl-sn-glycerol 3-phosphate O-acyltransferase (n-C18:1) | 1-octadec-11-enoyl-sn-glycerol 3-phosphate + cis-octadec-11-enoyl-[acyl-carrier protein] (n-C18:1) => acyl carrier protein + 1,2-dioctadec-11-enoyl-sn-glycerol 3-phosphate | cytosol | 2.3.1.51 | WP_006149906.1 or HMPREF9967_RS04170 | -
G3PCT: glycerol-3-phosphate cytidylyltransferase | CTP + Glycerol 3-phosphate + H+ => CDPglycerol + Diphosphate | cytosol | 2.7.7.39 | - | -
G3PD2: glycerol-3-phosphate dehydrogenase (NADP) | Glycerol 3-phosphate + NADP+ => Dihydroxyacetone phosphate + H+ + NADPH | cytosol | 1.1.1.94 | HMPREF9967_RS10945 or HMPREF9967_RS10945 | -
G3PD5: glycerol-3-phosphate dehydrogenase (ubiquinone-8) | Glycerol 3-phosphate + Ubiquinone-8 => Dihydroxyacetone phosphate + Ubiquinol-8 | cytosol | 1.1.99.5 | WP_006151345.1 | -
G3PD6: glycerol-3-phosphate dehydrogenase (menaquinone-8) | Glycerol 3-phosphate + Menaquinone 8 => Dihydroxyacetone phosphate + Menaquinol 8 | cytosol | 1.1.99.5 | HMPREF9967_RS02715 | -
G3PD7: glycerol-3-phosphate dehydrogenase (demethylmenaquinone-8) | 2-Demethylmenaquinone 8 + Glycerol 3-phosphate => 2-Demethylmenaquinol 8 + Dihydroxyacetone phosphate | cytosol | 1.1.99.5 | HMPREF9967_RS02715 | -
G3PD8: glycerol 3 phosphate dehydrogenase FAD | FAD + Glycerol 3-phosphate => Dihydroxyacetone phosphate + FADH2 | cytosol | 1.1.5.3 | HMPREF9967_RS02715 or WP_006151345.1 | -
GPDDA2: Glycerophosphodiester phosphodiesterase (Glycerophosphoethanolamine) | sn-Glycero-3-phosphoethanolamine + H2O => Ethanolamine + Glycerol 3-phosphate + H+ | cytosol | 3.1.4.46 | HMPREF9967_RS03250 or WP_006149776.1 | -
GPDDA4: Glycerophosphodiester phosphodiesterase (Glycerophosphoglycerol) | Glycerophosphoglycerol + H2O => Glycerol 3-phosphate + Glycerol + H+ | cytosol | 3.1.4.46 | HMPREF9967_RS03250 or WP_006149776.1 | -
IAPDGK: anteisopentadecanoyl-Diacylglycerol kinase | 1,2-Dianteisopentadecanoyl-sn-glycerol + ATP => ADP + H+ + 1,2-dianteisopentadecanoyl-sn-glycerol 3-phosphate (12-methyl-tetradecanoyl, anteiso-C15) | cytosol | 2.7.1.107 | HMPREF9967_RS07555 | -
IHXDGK: isohexadecanoyl-Diacylglycerol kinase | 1,2-Diisohexadecanoyl-sn-glycerol + ATP => ADP + H+ + 1,2-diisohexadecanoyl-sn-glycerol 3-phosphate (14-methyl-pentadecanoyl, iso-C16) | cytosol | 2.7.1.107 | HMPREF9967_RS07555 | -
IPDGK: isopentadecanoyl-Diacylglycerol kinase | 1,2-Diisopentadecanoyl-sn-glycerol + ATP => ADP + H+ + 1,2-diisopentadecanoyl-sn-glycerol 3-phosphate (13-methyl-tetradecanoyl, iso-C15) | cytosol | 2.7.1.107 | HMPREF9967_RS07555 | -
ITDGK: isotetradecanoyl-Diacylglycerol kinase | 1,2-Diisotetradecanoyl-sn-glycerol + ATP => ADP + H+ + 1,2-diisotetradecanoyl-sn-glycerol 3-phosphate (12-methyl-tridecanoyl, iso-C14) | cytosol | 2.7.1.107 | HMPREF9967_RS07555 | -
LPCHOL23AM: Lysolecithin 2,3-acylmutase | 2-Acyl-Sn-Glycero-3-Phosphocholine <=> lysophosphatidylcholine | cytosol | - | WP_006150429.1 or HMPREF9967_RS05270 | -
MEAPCT: CTP:N-methylethanolamine-phosphate cytidylyltransferase | N-methylethanolaminium phosphate(1-) + CTP + H+ <=> CDP-N-methylethanolamine + Diphosphate | cytosol | - | HMPREF9967_RS03240 or WP_006149770.1 | -
PETHCT: Phosphoethanolamine Cytidyltransferase | CTP + O-phosphonatoethanaminium(1-) + H+ => CDP-ethanolamine(1-) + Diphosphate | cytosol | 2.7.7.14 | HMPREF9967_RS03655 | -
AGLPET: Alkyl Acylglycerol Phosphoethanolamine Transferase | 1-alkyl 2-acylglycerol + CDP-ethanolamine(1-) + H+ => 1-alkyl 2-acylglycerol 3-phosphoethanolamine + CMP + H2O | cytosol | - | WP_006150370.1 or HMPREF9967_RS06120 | -